A KEGG organism pathway
Organism: Thiomicrospira sp. S5 (Prokaryotes > Bacteria > other Gammaproteobacteria > Thiomicrospira)
Derived from the reference map by orthology, which does not show that the pathway is active here.

Reaction sequence 1
Step 1: Acetyl-[acyl-carrier protein] + Malonyl-[acyl-carrier protein] => Acetoacetyl-[acp]. Acetyl-[acyl-carrier protein] + Malonyl-[acyl-carrier protein] <=> Acetoacetyl-[acp] + CO2 + Acyl-carrier protein (R04355, EC 2.3.1.179, 2.3.1.41). Catalysed by 3-oxoacyl-[acyl-carrier-protein] synthase I: AYJ59_00625, AYJ59_02450, AYJ59_03420; 3-oxoacyl-[acyl-carrier-protein] synthase II: AYJ59_09795.
Step 2: Acetoacetyl-[acp] => (3R)-3-Hydroxybutanoyl-[acyl-carrier protein]. (3R)-3-Hydroxybutanoyl-[acyl-carrier protein] + NADP+ <=> Acetoacetyl-[acp] + NADPH + H+ (R04533, EC 1.1.1.100). Catalysed by 3-oxoacyl-[acyl-carrier protein] reductase: fabG (AYJ59_00610), AYJ59_03275, AYJ59_04245, fabG (AYJ59_09805).
Step 3: (3R)-3-Hydroxybutanoyl-[acyl-carrier protein] => But-2-enoyl-[acyl-carrier protein]. (3R)-3-Hydroxybutanoyl-[acyl-carrier protein] <=> But-2-enoyl-[acyl-carrier protein] + H2O (R04428, EC 4.2.1.59). Catalysed by 3-hydroxyacyl-[acyl-carrier protein] dehydratase / trans-2-decenoyl-[acyl-carrier protein] isomerase: AYJ59_02445, AYJ59_03415; 3-hydroxyacyl-[acyl-carrier-protein] dehydratase: AYJ59_00530, AYJ59_06875.
Step 4: But-2-enoyl-[acyl-carrier protein] => Butyryl-[acp]. Butyryl-[acp] + NAD+ <=> But-2-enoyl-[acyl-carrier protein] + NADH + H+ (R04429, EC 1.3.1.9). Catalysed by enoyl-[acyl-carrier protein] reductase I: AYJ59_07375. Alternatively: Butyryl-[acp] + NADP+ <=> But-2-enoyl-[acyl-carrier protein] + NADPH + H+ (R04430, EC 1.3.1.10). Catalysed by enoyl-[acyl-carrier protein] reductase I: AYJ59_07375.
Step 5: Butyryl-[acp] + Malonyl-[acyl-carrier protein] => 3-Oxohexanoyl-[acp]. Butyryl-[acp] + Malonyl-[acyl-carrier protein] <=> 3-Oxohexanoyl-[acp] + CO2 + Acyl-carrier protein (R04952, EC 2.3.1.179, 2.3.1.41). Catalysed by 3-oxoacyl-[acyl-carrier-protein] synthase I: AYJ59_00625, AYJ59_02450, AYJ59_03420; 3-oxoacyl-[acyl-carrier-protein] synthase II: AYJ59_09795.
Step 6: 3-Oxohexanoyl-[acp] => (3R)-3-Hydroxyhexanoyl-[acyl-carrier protein]. (3R)-3-Hydroxyhexanoyl-[acyl-carrier protein] + NADP+ <=> 3-Oxohexanoyl-[acp] + NADPH + H+ (R04953, EC 1.1.1.100). Catalysed by 3-oxoacyl-[acyl-carrier protein] reductase: fabG, AYJ59_03275, AYJ59_04245.
Step 7: (3R)-3-Hydroxyhexanoyl-[acyl-carrier protein] => trans-Hex-2-enoyl-[acp]. (3R)-3-Hydroxyhexanoyl-[acyl-carrier protein] <=> trans-Hex-2-enoyl-[acp] + H2O (R04954, EC 4.2.1.59). Catalysed by 3-hydroxyacyl-[acyl-carrier protein] dehydratase / trans-2-decenoyl-[acyl-carrier protein] isomerase: AYJ59_02445, AYJ59_03415; 3-hydroxyacyl-[acyl-carrier-protein] dehydratase: AYJ59_00530, AYJ59_06875.
Step 8: trans-Hex-2-enoyl-[acp] => Hexanoyl-[acp]. Hexanoyl-[acp] + NAD+ <=> trans-Hex-2-enoyl-[acp] + NADH + H+ (R04955, EC 1.3.1.9). Catalysed by enoyl-[acyl-carrier protein] reductase I: AYJ59_07375. Alternatively: Hexanoyl-[acp] + NADP+ <=> trans-Hex-2-enoyl-[acp] + NADPH + H+ (R04956, EC 1.3.1.10). Catalysed by enoyl-[acyl-carrier protein] reductase I: AYJ59_07375.
Step 9: Hexanoyl-[acp] + Malonyl-[acyl-carrier protein] => 3-Oxooctanoyl-[acp]. Hexanoyl-[acp] + Malonyl-[acyl-carrier protein] <=> 3-Oxooctanoyl-[acp] + CO2 + Acyl-carrier protein (R04957, EC 2.3.1.179, 2.3.1.41). Catalysed by 3-oxoacyl-[acyl-carrier-protein] synthase I: AYJ59_00625, AYJ59_02450, AYJ59_03420; 3-oxoacyl-[acyl-carrier-protein] synthase II: AYJ59_09795.
Step 10: 3-Oxooctanoyl-[acp] => (3R)-3-Hydroxyoctanoyl-[acyl-carrier protein]. (3R)-3-Hydroxyoctanoyl-[acyl-carrier protein] + NADP+ <=> 3-Oxooctanoyl-[acp] + NADPH + H+ (R04536, EC 1.1.1.100). Catalysed by 3-oxoacyl-[acyl-carrier protein] reductase: fabG, AYJ59_03275, AYJ59_04245.
Step 11: (3R)-3-Hydroxyoctanoyl-[acyl-carrier protein] => trans-Oct-2-enoyl-[acp]. (3R)-3-Hydroxyoctanoyl-[acyl-carrier protein] <=> trans-Oct-2-enoyl-[acp] + H2O (R04537, EC 4.2.1.59). Catalysed by 3-hydroxyacyl-[acyl-carrier protein] dehydratase / trans-2-decenoyl-[acyl-carrier protein] isomerase: AYJ59_02445, AYJ59_03415; 3-hydroxyacyl-[acyl-carrier-protein] dehydratase: AYJ59_00530, AYJ59_06875.
Step 12: trans-Oct-2-enoyl-[acp] => Octanoyl-[acp]. Octanoyl-[acp] + NAD+ <=> trans-Oct-2-enoyl-[acp] + NADH + H+ (R04958, EC 1.3.1.9). Catalysed by enoyl-[acyl-carrier protein] reductase I: AYJ59_07375. Alternatively: Octanoyl-[acp] + NADP+ <=> trans-Oct-2-enoyl-[acp] + NADPH + H+ (R04959, EC 1.3.1.10). Catalysed by enoyl-[acyl-carrier protein] reductase I: AYJ59_07375.
Step 13: Octanoyl-[acp] + Malonyl-[acyl-carrier protein] => 3-Oxodecanoyl-[acp]. Octanoyl-[acp] + Malonyl-[acyl-carrier protein] <=> 3-Oxodecanoyl-[acp] + CO2 + Acyl-carrier protein (R04960, EC 2.3.1.179, 2.3.1.41). Catalysed by 3-oxoacyl-[acyl-carrier-protein] synthase I: AYJ59_00625, AYJ59_02450, AYJ59_03420; 3-oxoacyl-[acyl-carrier-protein] synthase II: AYJ59_09795.
Step 14: 3-Oxodecanoyl-[acp] => (3R)-3-Hydroxydecanoyl-[acyl-carrier protein]. (3R)-3-Hydroxydecanoyl-[acyl-carrier protein] + NADP+ <=> 3-Oxodecanoyl-[acp] + NADPH (R04534, EC 1.1.1.100). Catalysed by 3-oxoacyl-[acyl-carrier protein] reductase: fabG, AYJ59_03275, AYJ59_04245.
Step 15: (3R)-3-Hydroxydecanoyl-[acyl-carrier protein] => trans-Dec-2-enoyl-[acp]. (3R)-3-Hydroxydecanoyl-[acyl-carrier protein] <=> trans-Dec-2-enoyl-[acp] + H2O (R04535, EC 4.2.1.59). Catalysed by 3-hydroxyacyl-[acyl-carrier protein] dehydratase / trans-2-decenoyl-[acyl-carrier protein] isomerase: AYJ59_02445, AYJ59_03415; 3-hydroxyacyl-[acyl-carrier-protein] dehydratase: AYJ59_00530, AYJ59_06875.
Step 16: trans-Dec-2-enoyl-[acp] => Decanoyl-[acp]. Decanoyl-[acp] + NAD+ <=> trans-Dec-2-enoyl-[acp] + NADH + H+ (R04961, EC 1.3.1.9). Catalysed by enoyl-[acyl-carrier protein] reductase I: AYJ59_07375. Alternatively: Decanoyl-[acp] + NADP+ <=> trans-Dec-2-enoyl-[acp] + NADPH + H+ (R04962, EC 1.3.1.10). Catalysed by enoyl-[acyl-carrier protein] reductase I: AYJ59_07375.
Step 17: Decanoyl-[acp] + Malonyl-[acyl-carrier protein] => 3-Oxododecanoyl-[acp]. Decanoyl-[acp] + Malonyl-[acyl-carrier protein] <=> 3-Oxododecanoyl-[acp] + CO2 + Acyl-carrier protein (R04963, EC 2.3.1.179, 2.3.1.41). Catalysed by 3-oxoacyl-[acyl-carrier-protein] synthase I: AYJ59_00625, AYJ59_02450, AYJ59_03420; 3-oxoacyl-[acyl-carrier-protein] synthase II: AYJ59_09795.
Step 18: 3-Oxododecanoyl-[acp] => (3R)-3-Hydroxydodecanoyl-[acyl-carrier protein]. (3R)-3-Hydroxydodecanoyl-[acyl-carrier protein] + NADP+ <=> 3-Oxododecanoyl-[acp] + NADPH + H+ (R04964, EC 1.1.1.100). Catalysed by 3-oxoacyl-[acyl-carrier protein] reductase: fabG, AYJ59_03275, AYJ59_04245.
Step 19: (3R)-3-Hydroxydodecanoyl-[acyl-carrier protein] => trans-Dodec-2-enoyl-[acp]. (3R)-3-Hydroxydodecanoyl-[acyl-carrier protein] <=> trans-Dodec-2-enoyl-[acp] + H2O (R04965, EC 4.2.1.59). Catalysed by 3-hydroxyacyl-[acyl-carrier protein] dehydratase / trans-2-decenoyl-[acyl-carrier protein] isomerase: AYJ59_02445, AYJ59_03415; 3-hydroxyacyl-[acyl-carrier-protein] dehydratase: AYJ59_00530, AYJ59_06875.
Step 20: trans-Dodec-2-enoyl-[acp] => Dodecanoyl-[acyl-carrier protein]. Dodecanoyl-[acyl-carrier protein] + NAD+ <=> trans-Dodec-2-enoyl-[acp] + NADH + H+ (R04724, EC 1.3.1.9). Catalysed by enoyl-[acyl-carrier protein] reductase I: AYJ59_07375. Alternatively: Dodecanoyl-[acyl-carrier protein] + NADP+ <=> trans-Dodec-2-enoyl-[acp] + NADPH + H+ (R04725, EC 1.3.1.10). Catalysed by enoyl-[acyl-carrier protein] reductase I: AYJ59_07375.
Step 21: Dodecanoyl-[acyl-carrier protein] + Malonyl-[acyl-carrier protein] => 3-Oxotetradecanoyl-[acp]. Dodecanoyl-[acyl-carrier protein] + Malonyl-[acyl-carrier protein] <=> 3-Oxotetradecanoyl-[acp] + CO2 + Acyl-carrier protein (R04726, EC 2.3.1.179, 2.3.1.41). Catalysed by 3-oxoacyl-[acyl-carrier-protein] synthase I: AYJ59_00625, AYJ59_02450, AYJ59_03420; 3-oxoacyl-[acyl-carrier-protein] synthase II: AYJ59_09795.
Step 22: 3-Oxotetradecanoyl-[acp] => (3R)-3-Hydroxytetradecanoyl-[acyl-carrier protein]. (3R)-3-Hydroxytetradecanoyl-[acyl-carrier protein] + NADP+ <=> 3-Oxotetradecanoyl-[acp] + NADPH + H+ (R04566, EC 1.1.1.100). Catalysed by 3-oxoacyl-[acyl-carrier protein] reductase: fabG, AYJ59_03275, AYJ59_04245.
Step 23: (3R)-3-Hydroxytetradecanoyl-[acyl-carrier protein] => trans-Tetradec-2-enoyl-[acp]. (3R)-3-Hydroxytetradecanoyl-[acyl-carrier protein] <=> trans-Tetradec-2-enoyl-[acp] + H2O (R04568, EC 4.2.1.59). Catalysed by 3-hydroxyacyl-[acyl-carrier protein] dehydratase / trans-2-decenoyl-[acyl-carrier protein] isomerase: AYJ59_02445, AYJ59_03415; 3-hydroxyacyl-[acyl-carrier-protein] dehydratase: AYJ59_00530, AYJ59_06875.
Step 24: trans-Tetradec-2-enoyl-[acp] => Tetradecanoyl-[acp]. Tetradecanoyl-[acp] + NAD+ <=> trans-Tetradec-2-enoyl-[acp] + NADH + H+ (R04966, EC 1.3.1.9). Catalysed by enoyl-[acyl-carrier protein] reductase I: AYJ59_07375. Alternatively: Tetradecanoyl-[acp] + NADP+ <=> trans-Tetradec-2-enoyl-[acp] + NADPH + H+ (R04967, EC 1.3.1.10). Catalysed by enoyl-[acyl-carrier protein] reductase I: AYJ59_07375.
Step 25: Tetradecanoyl-[acp] + Malonyl-[acyl-carrier protein] => 3-Oxohexadecanoyl-[acp]. Tetradecanoyl-[acp] + Malonyl-[acyl-carrier protein] <=> 3-Oxohexadecanoyl-[acp] + CO2 + Acyl-carrier protein (R04968, EC 2.3.1.179, 2.3.1.41). Catalysed by 3-oxoacyl-[acyl-carrier-protein] synthase I: AYJ59_00625, AYJ59_02450, AYJ59_03420; 3-oxoacyl-[acyl-carrier-protein] synthase II: AYJ59_09795.
Step 26: 3-Oxohexadecanoyl-[acp] => (3R)-3-Hydroxypalmitoyl-[acyl-carrier protein]. (3R)-3-Hydroxypalmitoyl-[acyl-carrier protein] + NADP+ <=> 3-Oxohexadecanoyl-[acp] + NADPH + H+ (R04543, EC 1.1.1.100). Catalysed by 3-oxoacyl-[acyl-carrier protein] reductase: fabG, AYJ59_03275, AYJ59_04245.
Step 27: (3R)-3-Hydroxypalmitoyl-[acyl-carrier protein] => trans-Hexadec-2-enoyl-[acp]. (3R)-3-Hydroxypalmitoyl-[acyl-carrier protein] <=> trans-Hexadec-2-enoyl-[acp] + H2O (R04544, EC 4.2.1.59). Catalysed by 3-hydroxyacyl-[acyl-carrier protein] dehydratase / trans-2-decenoyl-[acyl-carrier protein] isomerase: AYJ59_02445, AYJ59_03415; 3-hydroxyacyl-[acyl-carrier-protein] dehydratase: AYJ59_00530, AYJ59_06875.
Step 28: trans-Hexadec-2-enoyl-[acp] => Hexadecanoyl-[acp]. Hexadecanoyl-[acp] + NAD+ <=> trans-Hexadec-2-enoyl-[acp] + NADH + H+ (R04969, EC 1.3.1.9). Catalysed by enoyl-[acyl-carrier protein] reductase I: AYJ59_07375. Alternatively: Hexadecanoyl-[acp] + NADP+ <=> trans-Hexadec-2-enoyl-[acp] + NADPH + H+ (R04970, EC 1.3.1.10). Catalysed by enoyl-[acyl-carrier protein] reductase I: AYJ59_07375.

Reaction sequence 2 (genes listed for only part of it)
Step 1: Acetyl-CoA => Malonyl-CoA. ATP + Acetyl-CoA + HCO3- <=> ADP + Orthophosphate + Malonyl-CoA (R00742, EC 6.4.1.2). Catalysed by acetyl-CoA carboxylase, biotin carboxylase subunit: AYJ59_10985; acetyl-CoA carboxylase carboxyl transferase subunit alpha: AYJ59_06925; acetyl-CoA carboxylase carboxyl transferase subunit beta: AYJ59_09225; acetyl-CoA carboxylase biotin carboxyl carrier protein: AYJ59_10980.
Step 2: Malonyl-CoA => Malonyl-[acyl-carrier protein]. Malonyl-CoA + Acyl-carrier protein <=> CoA + Malonyl-[acyl-carrier protein] (R01626, EC 2.3.1.39). Catalysed by [acyl-carrier-protein] S-malonyltransferase: AYJ59_09810.
Step 3: From the substrate of step 1: Acetyl-CoA => Acetyl-[acyl-carrier protein]. Reaction R01624. No gene is listed for this step.
Step 4: Acetyl-[acyl-carrier protein] + Malonyl-[acyl-carrier protein] => Acetoacetyl-[acp]. Reaction R04355 (AYJ59_00625, AYJ59_02450, AYJ59_03420, AYJ59_09795), as in step 1 of reaction sequence 1.
* Alternative to steps 3-4: Acetyl-CoA + Malonyl-[acyl-carrier protein] => Acetoacetyl-[acp]. Acetyl-CoA + Malonyl-[acyl-carrier protein] <=> Acetoacetyl-[acp] + CoA + CO2 (R10707, EC 2.3.1.180). Catalysed by 3-oxoacyl-[acyl-carrier-protein] synthase III: AYJ59_00585, AYJ59_09815.

Further reactions
* Hexadecanoyl-[acp] => 3-Oxostearoyl-[acp]. Hexadecanoyl-[acp] + Malonyl-[acyl-carrier protein] <=> 3-Oxostearoyl-[acp] + Acyl-carrier protein + CO2 (R07762, EC 2.3.1.179, 2.3.1.41). Catalysed by 3-oxoacyl-[acyl-carrier-protein] synthase I: AYJ59_00625, AYJ59_02450, AYJ59_03420; 3-oxoacyl-[acyl-carrier-protein] synthase II: AYJ59_09795.
* 3-Oxostearoyl-[acp] => (3R)-3-Hydroxyoctadecanoyl-[acyl-carrier protein]. 3-Oxostearoyl-[acp] + NADPH + H+ <=> (3R)-3-Hydroxyoctadecanoyl-[acyl-carrier protein] + NADP+ (R07763, EC 1.1.1.100). Catalysed by 3-oxoacyl-[acyl-carrier protein] reductase: fabG, AYJ59_03275, AYJ59_04245.
* (3R)-3-Hydroxyoctadecanoyl-[acyl-carrier protein] => (2E)-Octadecenoyl-[acp]. (3R)-3-Hydroxyoctadecanoyl-[acyl-carrier protein] <=> (2E)-Octadecenoyl-[acp] + H2O (R07764, EC 2.3.1.-, 4.2.1.-). Catalysed by 3-hydroxyacyl-[acyl-carrier-protein] dehydratase: AYJ59_00530, AYJ59_06875.
* (2E)-Octadecenoyl-[acp] => Octadecanoyl-[acyl-carrier protein]. (2E)-Octadecenoyl-[acp] + NADH + H+ <=> Octadecanoyl-[acyl-carrier protein] + NAD+ (R07765, EC 1.3.1.9). Catalysed by enoyl-[acyl-carrier protein] reductase I: AYJ59_07375.

Name of this pathway: Fatty acid metabolism - Thiomicrospira sp. S5
KEGG pathway thio01212
Class: Pathway map

Modules complete in this genome
* Fatty acid biosynthesis, initiation (M00082)
* Fatty acid biosynthesis, elongation (M00083)
